Pentose and glucuronate interconversions - Ralstonia solanacearum UY031
KEGG pathway rsy00040
Organism: Ralstonia solanacearum UY031 (Prokaryotes > Bacteria > Betaproteobacteria > Ralstonia)
Projected from a reference pathway through KEGG orthologs, so not all of it need apply to this organism.
Only part of this genome's gene assignments is listed here.
Class: Metabolism > Carbohydrate metabolism

Pectin degradation (module M00081, partly present):
1. Pectin => Pectate. Pectin + n H2O <=> n Methanol + Pectate (R02362, EC 3.1.1.11). Catalysed by pectinesterase: pemB (RSUY_33220).
2. Pectate => Digalacturonate. Pectate + H2O <=> Digalacturonate + Pectate (R02360, EC 3.2.1.15). Catalysed by polygalacturonase: pglA (RSUY_40760).
3. Digalacturonate => D-Galacturonate. Reaction R07413.

Further reactions:
UDP-glucose <=> UDP-glucuronate. UDP-glucose + H2O + 2 NAD+ <=> UDP-glucuronate + 2 NADH + 2 H+ (R00286, EC 1.1.1.22). Catalysed by UDPglucose 6-dehydrogenase: tuaD (RSUY_11110).
D-Glucose 1-phosphate => UDP-glucose. UTP + D-Glucose 1-phosphate <=> Diphosphate + UDP-glucose (R00289, EC 2.7.7.9). Catalysed by UTP--glucose-1-phosphate uridylyltransferase: gtaB_1 (RSUY_12180), gtaB_2 (RSUY_32160).
Pectate => D-Galacturonate. Pectate + H2O <=> D-Galacturonate + Pectate (R01982, EC 3.2.1.15). Catalysed by polygalacturonase: pglA.
D-Ribulose 5-phosphate <=> D-Xylulose 5-phosphate (R01529, EC 5.1.3.1). Catalysed by ribulose-phosphate 3-epimerase: rpe (RSUY_05910).
